Path2Models BMID000000141035: Glycolysis / Gluconeogenesis
Organism: Helicobacter pylori ELS37
29 reactions and 22 genes.
The model assigns no subsystems; reactions are grouped by the KEGG pathway of their KEGG reaction, so a group may be only a fragment of its pathway. Arrows are two-way because the pipeline did not curate directions.

reaction | equation | compartment | EC | gene rule | PMID
MNXR2184_i: D-fructose-1,6-bisphosphate D-glyceraldehyde-3-phosphate-lyase (glycerone-phosphate-forming) | D-fructofuranose 1,6-bisphosphate(4-) <=> D-glyceraldehyde 3-phosphate + glycerone phosphate | intracellular | 4.1.2.13 | HPELS_00890 | -
MNXR2549_i: D-glyceraldehyde-3-phosphate:NAD+ oxidoreductase (phosphorylating) | H(+) + NADH(2-) + 3-phosphonato-D-glyceroyl phosphate(4-) <=> D-glyceraldehyde 3-phosphate + NAD(+) + phosphate | intracellular | 1.2.1.12, 1.2.1.13, 1.2.1.59 | HPELS_01900 or HPELS_06985 | -
MNXR5115_i: D-glyceraldehyde-3-phosphate aldose-ketose-isomerase | glycerone phosphate <=> D-glyceraldehyde 3-phosphate | intracellular | 5.3.1.1 | HPELS_05815 | -
MNXR2550_i: D-glyceraldehyde-3-phosphate:NADP+ oxidoreductase (phosphorylating) | H(+) + 3-phosphonato-D-glyceroyl phosphate(4-) + NADPH <=> NADP(+) + D-glyceraldehyde 3-phosphate + phosphate | intracellular | 1.2.1.13, 1.2.1.59 | HPELS_01900 or HPELS_06985 | -
MNXR60456_i: enzyme N6-(dihydrolipoyl)lysine:NAD+ oxidoreductase | H(+) + NADH(2-) + Enzyme N6-(lipoyl)lysine <=> dihydrolipoylprotein + NAD(+) | intracellular | 1.8.1.4 | HPELS_03610 or HPELS_03615 or HPELS_03620 or HPELS_03625 or HPELS_01115 or HPELS_01120 or HPELS_01125 or HPELS_01130 | -
MNXR15075_i: acetyl-CoA:enzyme N6-(dihydrolipoyl)lysine S-acetyltransferase | dihydrolipoylprotein + acetyl-CoA(4-) <=> CoA + [Dihydrolipoyllysine-residue acetyltransferase] S-acetyldihydrolipoyllysine | intracellular | 2.3.1.12 | HPELS_01115 or HPELS_01120 or HPELS_01125 or HPELS_01130 | -
MNXR59470_i: R03270 | H(+) + [Dihydrolipoyllysine-residue acetyltransferase] S-acetyldihydrolipoyllysine + Thiamine diphosphate <=> 2-Hydroxyethyl-ThPP + Enzyme N6-(lipoyl)lysine | intracellular | 1.2.4.1 | HPELS_01115 or HPELS_01120 or HPELS_01125 or HPELS_01130 | -
MNXR59103_i: pyruvate:thiamin diphosphate acetaldehydetransferase (decarboxylating) | H(+) + H(+) + pyruvate + Thiamine diphosphate <=> CO(2) + 2-Hydroxyethyl-ThPP | intracellular | 1.2.4.1, 2.2.1.6, 4.1.1.1 | HPELS_01115 or HPELS_01120 or HPELS_01125 or HPELS_01130 | -
MNXR56605_i: pyruvate:ferredoxin 2-oxidoreductase (CoA-acetylating) | H(+) + CO(2) + reduced ferredoxin + acetyl-CoA(4-) <=> CoA + oxidized ferredoxin + pyruvate | intracellular | 1.2.7.-, 1.2.7.1 | HPELS_01115 or HPELS_01120 or HPELS_01125 or HPELS_01130 | -
MNXR4545_i: ATP:pyruvate 2-O-phosphotransferase | pyruvate + ATP <=> H(+) + ADP + phosphoenolpyruvate | intracellular | 2.7.1.40 | HPELS_05795 or HPELS_00625 | -
MNXR1898_i: 2-phospho-D-glycerate hydro-lyase (phosphoenolpyruvate-forming) | H2O + phosphoenolpyruvate <=> 2-phospho-D-glycerate | intracellular | 4.2.1.11 | HPELS_00785 | -
MNXR4195_i: 2-Phospho-D-glycerate 2,3-phosphomutase | 3-phospho-D-glycerate <=> 2-phospho-D-glycerate | intracellular | 5.4.2.1, 5.4.2.4 | HPELS_01630 | -
MNXR39683_i: D-Fructose-1,6-bisphosphate 1-phosphohydrolase | H2O + D-fructofuranose 1,6-bisphosphate(4-) <=> beta-D-fructofuranose 6-phosphate(2-) + phosphate | intracellular | 3.1.3.11 | HPELS_07990 | -
MNXR35757_i: alpha-D-Glucose 6-phosphate ketol-isomerase | beta-D-fructofuranose 6-phosphate(2-) <=> alpha-D-glucose 6-phosphate(2-) | intracellular | 5.3.1.9 | HPELS_06045 | -
MNXR34277_i: alpha-D-Glucose 1-phosphate 1,6-phosphomutase | alpha-D-glucose 6-phosphate(2-) <=> alpha-D-glucose 1-phosphate(2-) | intracellular | 5.4.2.10, 5.4.2.2, 5.4.2.5, 5.4.2.6, 5.4.2.8 | HPELS_06625 | -
MNXR6501_i: alpha-D-Glucose 6-phosphate ketol-isomerase | alpha-D-glucose 6-phosphate(2-) <=> beta-D-glucose 6-phosphate(2-) | intracellular | 5.1.3.15, 5.3.1.9 | HPELS_06045 | -
MNXR31472_i: D-glucose-6-phosphate aldose-ketose-isomerase | beta-D-fructofuranose 6-phosphate(2-) <=> beta-D-glucose 6-phosphate(2-) | intracellular | 5.3.1.9 | HPELS_06045 | -
MNXR5673_i: ATP:beta-D-glucose 6-phosphotransferase | H(+) + beta-D-glucose 6-phosphate(2-) + ADP <=> beta-D-glucose + ATP | intracellular | 2.7.1.1, 2.7.1.2 | HPELS_01165 | -
MNXR14975_i: Polyphosphate:D-glucose 6-phosphotransferase | beta-D-glucose + an oligophosphate <=> an oligophosphate + beta-D-glucose 6-phosphate(2-) | intracellular | 2.7.1.63 | HPELS_01165 | -
MNXR14977_i: Polyphosphate:D-glucose 6-phosphotransferase | an oligophosphate + alpha-D-glucose <=> an oligophosphate + alpha-D-glucose 6-phosphate(2-) | intracellular | 2.7.1.63 | HPELS_01165 | -
MNXR14890_i: ATP:alpha-D-glucose 6-phosphotransferase | H(+) + alpha-D-glucose 6-phosphate(2-) + ADP <=> ATP + alpha-D-glucose | intracellular | 2.7.1.1, 2.7.1.2 | HPELS_01165 | -
MNXR14892_i: alpha-D-Glucose 6-phosphate phosphohydrolase | H2O + alpha-D-glucose 6-phosphate(2-) <=> phosphate + alpha-D-glucose | intracellular | 3.1.3.9 | HPELS_01165 | -
MNXR18584_i: ADP:D-glucose 6-phosphotransferase | H(+) + AMP + alpha-D-glucose 6-phosphate(2-) <=> ADP + alpha-D-glucose | intracellular | 2.7.1.147 | HPELS_01165 | -
MNXR18585_i: ADP:D-glucose 6-phosphotransferase | H(+) + AMP + beta-D-glucose 6-phosphate(2-) <=> beta-D-glucose + ADP | intracellular | 2.7.1.147 | HPELS_01165 | -
MNXR39694_i: ATP:D-fructose-6-phosphate 1-phosphotransferase | H(+) + D-fructofuranose 1,6-bisphosphate(4-) + ADP <=> ATP + beta-D-fructofuranose 6-phosphate(2-) | intracellular | 2.7.1.11 | HPELS_07990 | -
MNXR39702_i: ADP:D-fructose-6-phosphate 1-phosphotransferase | H(+) + AMP + D-fructofuranose 1,6-bisphosphate(4-) <=> ADP + beta-D-fructofuranose 6-phosphate(2-) | intracellular | 2.7.1.146 | HPELS_07990 | -
MNXR4189_i: ATP:3-phospho-D-glycerate 1-phosphotransferase | 3-phosphonato-D-glyceroyl phosphate(4-) + ADP <=> 3-phospho-D-glycerate + ATP | intracellular | 2.7.2.3 | HPELS_06980 | -
MNXR453_i: Acetate:CoA ligase (AMP-forming) | diphosphate(3-) + AMP + acetyl-CoA(4-) <=> CoA + acetate + ATP | intracellular | 6.2.1.1 | HPELS_04740 | -
MNXR9724_i: Acetate:CoA ligase (ADP-forming) | CoA + acetate + ATP <=> acetyl-CoA(4-) + ADP + phosphate | intracellular | 6.2.1.13 | HPELS_04740 | -

Genes: HPELS_00890, HPELS_00785, HPELS_01630, HPELS_01900, HPELS_06985, HPELS_05815, HPELS_07990, HPELS_06045, HPELS_06625, HPELS_01165, HPELS_06980, HPELS_01115, HPELS_01120, HPELS_01125, HPELS_01130, HPELS_04740, HPELS_05795, HPELS_00625, HPELS_03610, HPELS_03615, HPELS_03620, HPELS_03625